One subsystem of Path2Models BMID000000141367, a genome-scale metabolic model of Methanobrevibacter ruminantium (strain ATCC 35063 / DSM 1093 / JCM 13430 / M1): 3 reactions and 4 genes.
The model assigns no subsystems; reactions are grouped by the KEGG pathway of their KEGG reaction, so a group may be only a fragment of its pathway. Arrows are two-way because the pipeline did not curate directions.

1. 5,10-Methylenetetrahydrofolate:glycine hydroxymethyltransferase, EC 2.1.2.1
   (6R)-5,10-methylenetetrahydrofolate + H2O + glycine <-> L-serine + (6S)-5,6,7,8-tetrahydrofolate  (intracellular)
   Genes: glyA [mru_0122] or MetaCyc_GHDG_123_MONOMER

2. L-aspartate:ammonia ligase (AMP-forming), EC 6.3.1.1, 6.3.5.4
   H(+) + diphosphate(3-) + AMP + L-asparagine zwitterion <-> NH4(+) + ATP + L-aspartate(1-)  (intracellular)
   Genes: MRU_RS11200 [mru_1143] or MetaCyc_GHDG_1177_MONOMER

3. L-Asparagine amidohydrolase, EC 3.5.1.1, 3.5.1.38, 3.5.5.4
   NH4(+) + L-aspartate(1-) <-> L-asparagine zwitterion + H2O  (intracellular)
   Genes: MRU_RS11200 [mru_1143]

Genes: glyA, MetaCyc_GHDG_123_MONOMER, MRU_RS11200, MetaCyc_GHDG_1177_MONOMER

Subsystem: Cyanoamino acid metabolism